A KEGG organism pathway
Organism: Methanogenium organophilum (Prokaryotes > Archaea > Methanobacteriota > Methanogenium) (part 1 of 2)
Derived from the reference map by orthology, which does not show that the pathway is active here.

## Reaction sequence 1
1. Pyruvate <=> (S)-2-Acetolactate. (S)-2-Acetolactate + CO2 <=> 2 Pyruvate (R00226, EC 2.2.1.6). Catalysed by acetolactate synthase I/II/III large subunit: OU421_10395, ilvB (OU421_11220); acetolactate synthase I/III small subunit: ilvN (OU421_11225).
2. (S)-2-Acetolactate <=> 3-Hydroxy-3-methyl-2-oxobutanoic acid (R05071, EC 1.1.1.86). Catalysed by ketol-acid reductoisomerase: ilvC (OU421_07310).
3. 3-Hydroxy-3-methyl-2-oxobutanoic acid <=> (R)-2,3-Dihydroxy-3-methylbutanoate. (R)-2,3-Dihydroxy-3-methylbutanoate + NADP+ <=> 3-Hydroxy-3-methyl-2-oxobutanoic acid + NADPH + H+ (R04440, EC 1.1.1.86). Catalysed by ketol-acid reductoisomerase: ilvC.
* Alternative to steps 2-3: (S)-2-Acetolactate => (R)-2,3-Dihydroxy-3-methylbutanoate. (R)-2,3-Dihydroxy-3-methylbutanoate + NADP+ <=> (S)-2-Acetolactate + NADPH + H+ (R04439, EC 1.1.1.86). Catalysed by ketol-acid reductoisomerase: ilvC.
4. (R)-2,3-Dihydroxy-3-methylbutanoate <=> 3-Methyl-2-oxobutanoic acid. (R)-2,3-Dihydroxy-3-methylbutanoate <=> 3-Methyl-2-oxobutanoic acid + H2O (R04441, EC 4.2.1.9). Catalysed by dihydroxy-acid dehydratase: ilvD (OU421_00620).
5. 3-Methyl-2-oxobutanoic acid <=> L-Valine. L-Valine + 2-Oxoglutarate <=> 3-Methyl-2-oxobutanoic acid + L-Glutamate (R01214, EC 2.6.1.42). Catalysed by branched-chain amino acid aminotransferase: ilvE (OU421_12245).
6. New starting compound: 2-Oxobutanoate <=> (S)-2-Aceto-2-hydroxybutanoate. Pyruvate + 2-Oxobutanoate <=> (S)-2-Aceto-2-hydroxybutanoate + CO2 (R08648, EC 2.2.1.6). Catalysed by acetolactate synthase I/II/III large subunit: OU421_10395, ilvB; acetolactate synthase I/III small subunit: ilvN.
7. (S)-2-Aceto-2-hydroxybutanoate <=> (R)-3-Hydroxy-3-methyl-2-oxopentanoate (R05069, EC 1.1.1.86). Catalysed by ketol-acid reductoisomerase: ilvC.
8. (R)-3-Hydroxy-3-methyl-2-oxopentanoate <=> (R)-2,3-Dihydroxy-3-methylpentanoate. (R)-2,3-Dihydroxy-3-methylpentanoate + NADP+ <=> (R)-3-Hydroxy-3-methyl-2-oxopentanoate + NADPH + H+ (R05068, EC 1.1.1.86). Catalysed by ketol-acid reductoisomerase: ilvC.
9. (R)-2,3-Dihydroxy-3-methylpentanoate <=> (S)-3-Methyl-2-oxopentanoic acid. (R)-2,3-Dihydroxy-3-methylpentanoate <=> (S)-3-Methyl-2-oxopentanoic acid + H2O (R05070, EC 4.2.1.9). Catalysed by dihydroxy-acid dehydratase: ilvD.
10. (S)-3-Methyl-2-oxopentanoic acid <=> L-Isoleucine. L-Isoleucine + 2-Oxoglutarate <=> (S)-3-Methyl-2-oxopentanoic acid + L-Glutamate (R02199, EC 2.6.1.42). Catalysed by branched-chain amino acid aminotransferase: ilvE.

## Reaction sequence 2
1. L-Aspartate <=> 4-Phospho-L-aspartate. ATP + L-Aspartate <=> ADP + 4-Phospho-L-aspartate (R00480, EC 2.7.2.4). Catalysed by aspartate kinase: OU421_05755.
2. 4-Phospho-L-aspartate <=> L-Aspartate 4-semialdehyde. L-Aspartate 4-semialdehyde + Orthophosphate + NADP+ <=> 4-Phospho-L-aspartate + NADPH + H+ (R02291, EC 1.2.1.11). Catalysed by aspartate-semialdehyde dehydrogenase: asd (OU421_10710).
3. L-Aspartate 4-semialdehyde <=> (2S,4S)-4-Hydroxy-2,3,4,5-tetrahydrodipicolinate. L-Aspartate 4-semialdehyde + Pyruvate <=> (2S,4S)-4-Hydroxy-2,3,4,5-tetrahydrodipicolinate + H2O (R10147, EC 4.3.3.7). Catalysed by 4-hydroxy-tetrahydrodipicolinate synthase: dapA (OU421_10695).
4. (2S,4S)-4-Hydroxy-2,3,4,5-tetrahydrodipicolinate <=> 2,3,4,5-Tetrahydrodipicolinate. 2,3,4,5-Tetrahydrodipicolinate + NAD+ + H2O <=> (2S,4S)-4-Hydroxy-2,3,4,5-tetrahydrodipicolinate + NADH + H+ (R04198, EC 1.17.1.8). Catalysed by 4-hydroxy-tetrahydrodipicolinate reductase: dapB (OU421_10700). Alternatively: 2,3,4,5-Tetrahydrodipicolinate + NADP+ + H2O <=> (2S,4S)-4-Hydroxy-2,3,4,5-tetrahydrodipicolinate + NADPH + H+ (R04199, EC 1.17.1.8). Catalysed by 4-hydroxy-tetrahydrodipicolinate reductase: dapB.
5. 2,3,4,5-Tetrahydrodipicolinate <=> LL-2,6-Diaminoheptanedioate. LL-2,6-Diaminoheptanedioate + 2-Oxoglutarate <=> 2,3,4,5-Tetrahydrodipicolinate + L-Glutamate + H2O (R07613, EC 2.6.1.83). Catalysed by LL-diaminopimelate aminotransferase: OU421_00130.
6. LL-2,6-Diaminoheptanedioate <=> meso-2,6-Diaminoheptanedioate (R02735, EC 5.1.1.7). Catalysed by diaminopimelate epimerase: dapF (OU421_09535).
7. meso-2,6-Diaminoheptanedioate <=> L-Lysine. meso-2,6-Diaminoheptanedioate <=> L-Lysine + CO2 (R00451, EC 4.1.1.20). Catalysed by diaminopimelate decarboxylase: lysA (OU421_00125).

## Reaction sequence 3 (genes listed for only part of it)
1. Acetyl-CoA <=> Acetoacetyl-CoA. 2 Acetyl-CoA <=> CoA + Acetoacetyl-CoA (R00238, EC 2.3.1.9). Catalysed by acetyl-CoA C-acetyltransferase: OU421_08190.
2. Acetoacetyl-CoA + Acetyl-CoA <=> (S)-3-Hydroxy-3-methylglutaryl-CoA. (S)-3-Hydroxy-3-methylglutaryl-CoA + CoA <=> Acetyl-CoA + H2O + Acetoacetyl-CoA (R01978, EC 2.3.3.10). Catalysed by hydroxymethylglutaryl-CoA synthase: OU421_08185.
3. (S)-3-Hydroxy-3-methylglutaryl-CoA <=> (R)-Mevalonate. (R)-Mevalonate + CoA + 2 NADP+ <=> (S)-3-Hydroxy-3-methylglutaryl-CoA + 2 NADPH + 2 H+ (R02082, EC 1.1.1.34). Catalysed by hydroxymethylglutaryl-CoA reductase (NADPH): hmgA (OU421_08210).
4. (R)-Mevalonate <=> (R)-5-Phosphomevalonate. ATP + (R)-Mevalonate <=> ADP + (R)-5-Phosphomevalonate (R02245, EC 2.7.1.36). Catalysed by mevalonate kinase: mvk (OU421_12785).
5. (R)-5-Phosphomevalonate <=> trans-Anhydromevalonate 5-phosphate. (R)-5-Phosphomevalonate <=> trans-Anhydromevalonate 5-phosphate + H2O (R12894, EC 4.2.1.182). Catalysed by phosphomecalonate degydratase small subunit: OU421_11465; phosphomecalonate degydratase large subunit: OU421_09620.
6. trans-Anhydromevalonate 5-phosphate <=> Isopentenyl phosphate. trans-Anhydromevalonate 5-phosphate <=> Isopentenyl phosphate + CO2 (R12895, EC 4.1.1.126). Catalysed by flavin prenyltransferase: OU421_09610; anhydromevalonate phosphate decarboxylase: OU421_09615.
7. From the product of step 3: (R)-Mevalonate <=> (R)-Mevalonate 3-phosphate. Reaction R10779. No gene is listed for this step.
8. (R)-Mevalonate 3-phosphate <=> (R)-Mevalonate 3,5-bisphosphate. Reaction R10780. No gene is listed for this step.
9. (R)-Mevalonate 3,5-bisphosphate <=> Isopentenyl phosphate. Reaction R10781. No gene is listed for this step.
10. Isopentenyl phosphate <=> Isopentenyl diphosphate. ATP + Isopentenyl phosphate <=> ADP + Isopentenyl diphosphate (R10093, EC 2.7.4.26). Catalysed by isopentenyl phosphate kinase: OU421_12780.
11. Isopentenyl diphosphate <=> Dimethylallyl diphosphate (R01123, EC 5.3.3.2). Catalysed by isopentenyl-diphosphate Delta-isomerase: fni (OU421_12775).

## Reaction sequence 4
1. Chorismate <=> Anthranilate. Chorismate + Ammonia <=> Anthranilate + Pyruvate + H2O (R00985, EC 4.1.3.27). Catalysed by anthranilate synthase component I: OU421_04005; anthranilate synthase component II: OU421_04000. Alternatively: Chorismate + L-Glutamine <=> Anthranilate + Pyruvate + L-Glutamate (R00986, EC 4.1.3.27). Catalysed by anthranilate synthase component I: OU421_04005; anthranilate synthase component II: OU421_04000.
2. Anthranilate <=> N-(5-Phospho-D-ribosyl)anthranilate. N-(5-Phospho-D-ribosyl)anthranilate + Diphosphate <=> Anthranilate + 5-Phospho-alpha-D-ribose 1-diphosphate (R01073, EC 2.4.2.18). Catalysed by anthranilate phosphoribosyltransferase: trpD (OU421_03995).
3. N-(5-Phospho-D-ribosyl)anthranilate <=> 1-(2-Carboxyphenylamino)-1-deoxy-D-ribulose 5-phosphate (R03509, EC 5.3.1.24). Catalysed by phosphoribosylanthranilate isomerase: OU421_03985.
4. 1-(2-Carboxyphenylamino)-1-deoxy-D-ribulose 5-phosphate <=> Indoleglycerol phosphate. 1-(2-Carboxyphenylamino)-1-deoxy-D-ribulose 5-phosphate <=> Indoleglycerol phosphate + CO2 + H2O (R03508, EC 4.1.1.48). Catalysed by indole-3-glycerol phosphate synthase: OU421_03990.
5. Indoleglycerol phosphate <=> L-Tryptophan. L-Serine + Indoleglycerol phosphate <=> L-Tryptophan + D-Glyceraldehyde 3-phosphate + H2O (R02722, EC 4.2.1.20). Catalysed by tryptophan synthase alpha chain: trpA (OU421_03975); tryptophan synthase beta chain: trpB (OU421_03980); tryptophan synthase beta chain: OU421_06460.

## Reaction sequence 5
1. 3-Methyl-2-oxobutanoic acid + Acetyl-CoA <=> alpha-Isopropylmalate. alpha-Isopropylmalate + CoA <=> Acetyl-CoA + 3-Methyl-2-oxobutanoic acid + H2O (R01213, EC 2.3.3.13). Catalysed by 2-isopropylmalate synthase: OU421_01800.
2. alpha-Isopropylmalate <=> (2R,3S)-3-Isopropylmalate. alpha-Isopropylmalate <=> 2-Isopropylmaleate + H2O (R03968, EC 4.2.1.33). Catalysed by 3-isopropylmalate/(R)-2-methylmalate dehydratase large subunit: OU421_03795; 3-isopropylmalate/(R)-2-methylmalate dehydratase small subunit: OU421_03800. Then: (2R,3S)-3-Isopropylmalate <=> 2-Isopropylmaleate + H2O (R04001, EC 4.2.1.33). Catalysed by 3-isopropylmalate/(R)-2-methylmalate dehydratase large subunit: OU421_03795; 3-isopropylmalate/(R)-2-methylmalate dehydratase small subunit: OU421_03800.
3. (2R,3S)-3-Isopropylmalate => 4-Methyl-2-oxopentanoate. (2R,3S)-3-Isopropylmalate + NAD+ <=> (2S)-2-Isopropyl-3-oxosuccinate + NADH + H+ (R04426, EC 1.1.1.85). Catalysed by 3-isopropylmalate dehydrogenase: OU421_03805. Then: 4-Methyl-2-oxopentanoate + CO2 <=> (2S)-2-Isopropyl-3-oxosuccinate (R01652). Non-enzymatic.

## Reaction sequence 6
1. D-Glucose 1-phosphate <=> dTDP-glucose. dTTP + D-Glucose 1-phosphate <=> Diphosphate + dTDP-glucose (R02328, EC 2.7.7.24). Catalysed by glucose-1-phosphate thymidylyltransferase: OU421_07655, OU421_10495, OU421_12285; UDP-N-acetylglucosamine diphosphorylase / glucose-1-phosphate thymidylyltransferase / UDP-N-acetylgalactosamine diphosphorylase / glucosamine-1-phosphate N-acetyltransferase / galactosamine-1-phosphate N-acetyltransferase: OU421_07650.
2. dTDP-glucose <=> dTDP-4-oxo-6-deoxy-D-glucose. dTDP-glucose <=> dTDP-4-oxo-6-deoxy-D-glucose + H2O (R06513, EC 4.2.1.46). Catalysed by dTDP-glucose 4,6-dehydratase: rfbB (OU421_10485), rfbB (OU421_12295).
3. dTDP-4-oxo-6-deoxy-D-glucose <=> dTDP-4-dehydro-beta-L-rhamnose (R06514, EC 5.1.3.13). Catalysed by dTDP-4-dehydrorhamnose 3,5-epimerase: OU421_10480, OU421_12300.
4. dTDP-4-dehydro-beta-L-rhamnose <=> dTDP-L-rhamnose. dTDP-L-rhamnose + NADP+ <=> dTDP-4-dehydro-beta-L-rhamnose + NADPH + H+ (R02777, EC 1.1.1.133). Catalysed by dTDP-4-dehydrorhamnose reductase: rfbD (OU421_10490), rfbD (OU421_12290).

## Reaction sequence 7
1. Dimethylallyl diphosphate + Isopentenyl diphosphate <=> Geranyl diphosphate. Dimethylallyl diphosphate + Isopentenyl diphosphate <=> Diphosphate + Geranyl diphosphate (R01658, EC 2.5.1.1). Catalysed by geranylgeranyl diphosphate synthase, type I: OU421_12765.
2. Geranyl diphosphate + Isopentenyl diphosphate <=> trans,trans-Farnesyl diphosphate. Geranyl diphosphate + Isopentenyl diphosphate <=> Diphosphate + trans,trans-Farnesyl diphosphate (R02003, EC 2.5.1.10). Catalysed by geranylgeranyl diphosphate synthase, type I: OU421_12765.
3. trans,trans-Farnesyl diphosphate + Isopentenyl diphosphate <=> Geranylgeranyl diphosphate. trans,trans-Farnesyl diphosphate + Isopentenyl diphosphate <=> Diphosphate + Geranylgeranyl diphosphate (R02061, EC 2.5.1.29). Catalysed by geranylgeranyl diphosphate synthase, type I: OU421_12765.

## Reaction sequence 8 (genes listed for only part of it)
1. 5-Phospho-alpha-D-ribose 1-diphosphate <=> 1-(5-Phospho-D-ribosyl)-ATP. 1-(5-Phospho-D-ribosyl)-ATP + Diphosphate <=> ATP + 5-Phospho-alpha-D-ribose 1-diphosphate (R01071, EC 2.4.2.17). Catalysed by ATP phosphoribosyltransferase: hisG (OU421_02980).
2. 1-(5-Phospho-D-ribosyl)-ATP <=> Phosphoribosyl-AMP. 1-(5-Phospho-D-ribosyl)-ATP + H2O <=> Phosphoribosyl-AMP + Diphosphate (R04035, EC 3.6.1.31). Catalysed by phosphoribosyl-ATP pyrophosphohydrolase: hisE (OU421_01615).
3. Phosphoribosyl-AMP <=> 5-(5-Phospho-D-ribosylaminoformimino)-1-(5-phosphoribosyl)-imidazole-4-carboxamide. Phosphoribosyl-AMP + H2O <=> 5-(5-Phospho-D-ribosylaminoformimino)-1-(5-phosphoribosyl)-imidazole-4-carboxamide (R04037, EC 3.5.4.19). Catalysed by phosphoribosyl-AMP cyclohydrolase: hisI (OU421_09985).
4. 5-(5-Phospho-D-ribosylaminoformimino)-1-(5-phosphoribosyl)-imidazole-4-carboxamide <=> N-(5'-Phospho-D-1'-ribulosylformimino)-5-amino-1-(5''-phospho-D-ribosyl)-4-imidazolecarboxamide (R04640, EC 5.3.1.16). Catalysed by phosphoribosylformimino-5-aminoimidazole carboxamide ribotide isomerase: hisA (OU421_02985), OU421_06130.
5. N-(5'-Phospho-D-1'-ribulosylformimino)-5-amino-1-(5''-phospho-D-ribosyl)-4-imidazolecarboxamide <=> D-erythro-1-(Imidazol-4-yl)glycerol 3-phosphate. N-(5'-Phospho-D-1'-ribulosylformimino)-5-amino-1-(5''-phospho-D-ribosyl)-4-imidazolecarboxamide + L-Glutamine <=> D-erythro-1-(Imidazol-4-yl)glycerol 3-phosphate + 1-(5'-Phosphoribosyl)-5-amino-4-imidazolecarboxamide + L-Glutamate (R04558, EC 4.3.2.10). Catalysed by imidazole glycerol-phosphate synthase subunit HisF: hisF (OU421_03700); imidazole glycerol-phosphate synthase subunit HisH: hisH (OU421_00995).
6. D-erythro-1-(Imidazol-4-yl)glycerol 3-phosphate <=> 3-(Imidazol-4-yl)-2-oxopropyl phosphate. D-erythro-1-(Imidazol-4-yl)glycerol 3-phosphate <=> 3-(Imidazol-4-yl)-2-oxopropyl phosphate + H2O (R03457, EC 4.2.1.19). Catalysed by imidazoleglycerol-phosphate dehydratase: hisB (OU421_02990).
7. 3-(Imidazol-4-yl)-2-oxopropyl phosphate <=> L-Histidinol phosphate. L-Histidinol phosphate + 2-Oxoglutarate <=> 3-(Imidazol-4-yl)-2-oxopropyl phosphate + L-Glutamate (R03243, EC 2.6.1.9). Catalysed by histidinol-phosphate aminotransferase: OU421_04125.
8. L-Histidinol phosphate <=> L-Histidinol. Reaction R03013. No gene is listed for this step.
9. L-Histidinol <=> L-Histidinal. L-Histidinol + NAD+ <=> L-Histidinal + NADH + H+ (R03012, EC 1.1.1.23). Catalysed by histidinol dehydrogenase: hisD (OU421_03935).
10. L-Histidinal <=> L-Histidine. L-Histidinal + H2O + NAD+ <=> L-Histidine + NADH + H+ (R01163, EC 1.1.1.23). Catalysed by histidinol dehydrogenase: hisD.

## Reaction sequence 9 (genes listed for only part of it)
1. L-Glutamate <=> L-Glutamyl-tRNA(Glu). tRNA(Glu) + L-Glutamate + ATP <=> L-Glutamyl-tRNA(Glu) + Diphosphate + AMP (R05578, EC 6.1.1.17). Catalysed by glutamyl-tRNA synthetase: OU421_12760.
2. L-Glutamyl-tRNA(Glu) <=> (S)-4-Amino-5-oxopentanoate. L-Glutamyl-tRNA(Glu) + NADPH + H+ <=> (S)-4-Amino-5-oxopentanoate + tRNA(Glu) + NADP+ (R04109, EC 1.2.1.70). Catalysed by glutamyl-tRNA reductase: hemA (OU421_00750).
3. (S)-4-Amino-5-oxopentanoate <=> 5-Aminolevulinate. 5-Aminolevulinate <=> (S)-4-Amino-5-oxopentanoate (R02272, EC 5.4.3.8). Catalysed by glutamate-1-semialdehyde 2,1-aminomutase: hemL (OU421_00740).
4. 5-Aminolevulinate <=> Porphobilinogen. 2 5-Aminolevulinate <=> Porphobilinogen + 2 H2O (R00036, EC 4.2.1.24). Catalysed by porphobilinogen synthase: hemB (OU421_00745).
5. Porphobilinogen <=> Hydroxymethylbilane. 4 Porphobilinogen + H2O <=> Hydroxymethylbilane + 4 Ammonia (R00084, EC 2.5.1.61). Catalysed by hydroxymethylbilane synthase: hemC (OU421_00735).
6. Hydroxymethylbilane <=> Uroporphyrinogen III. Reaction R03165. No gene is listed for this step.
7. Uroporphyrinogen III <=> Coproporphyrinogen III. Reaction R03197. No gene is listed for this step.
8. Coproporphyrinogen III <=> Protoporphyrinogen IX. Reaction R03220 or R06895. No gene is listed for this step.
9. Protoporphyrinogen IX <=> Protoporphyrin. Protoporphyrinogen IX + 3 Quinone <=> Protoporphyrin + 3 Hydroquinone (R09489, EC 1.3.5.3). Catalysed by menaquinone-dependent protoporphyrinogen oxidase: OU421_09465.
10. Protoporphyrin <=> Heme. Reaction R00310. No gene is listed for this step.

## Reaction sequence 10 (genes listed for only part of it)
1. L-Glutamyl-tRNA(Glu) <=> (S)-4-Amino-5-oxopentanoate. Reaction R04109 (hemA), as in step 2 of reaction sequence 9.
2. (S)-4-Amino-5-oxopentanoate <=> 5-Aminolevulinate. Reaction R02272 (hemL), as in step 3 of reaction sequence 9.
3. 5-Aminolevulinate <=> Porphobilinogen. Reaction R00036 (hemB), as in step 4 of reaction sequence 9.
4. Porphobilinogen <=> Hydroxymethylbilane. Reaction R00084 (hemC), as in step 5 of reaction sequence 9.
5. Hydroxymethylbilane <=> Uroporphyrinogen III. Reaction R03165. No gene is listed for this step.
6. Uroporphyrinogen III <=> Precorrin 2. 2 S-Adenosyl-L-methionine + Uroporphyrinogen III <=> 2 S-Adenosyl-L-homocysteine + Precorrin 2 (R03194, EC 2.1.1.107). Catalysed by uroporphyrin-III C-methyltransferase: cobA (OU421_00730).
7. Precorrin 2 <=> Sirohydrochlorin. Precorrin 2 + NAD+ <=> Sirohydrochlorin + NADH + H+ (R03947, EC 1.3.1.76). Catalysed by precorrin-2 dehydrogenase: OU421_00755.
8. Sirohydrochlorin <=> Siroheme. Reaction R02864. No gene is listed for this step.

## Reaction sequence 11 (genes listed for only part of it)
1. L-Aspartate <=> 4-Phospho-L-aspartate. Reaction R00480 (OU421_05755), as in step 1 of reaction sequence 2.
2. 4-Phospho-L-aspartate <=> L-Aspartate 4-semialdehyde. Reaction R02291 (asd), as in step 2 of reaction sequence 2.
3. L-Aspartate 4-semialdehyde <=> L-Homoserine. L-Homoserine + NAD+ <=> L-Aspartate 4-semialdehyde + NADH + H+ (R01773, EC 1.1.1.3). Catalysed by homoserine dehydrogenase: OU421_11640. Alternatively: L-Homoserine + NADP+ <=> L-Aspartate 4-semialdehyde + NADPH + H+ (R01775, EC 1.1.1.3). Catalysed by homoserine dehydrogenase: OU421_11640.
4. L-Homoserine <=> O-Phospho-L-homoserine. Reaction R01771. No gene is listed for this step.
5. O-Phospho-L-homoserine <=> L-Threonine. O-Phospho-L-homoserine + H2O <=> L-Threonine + Orthophosphate (R01466, EC 4.2.3.1). Catalysed by threonine synthase: thrC (OU421_09170).

## Reaction sequence 12 (genes listed for only part of it)
1. Ammonia <=> L-Glutamine. ATP + L-Glutamate + Ammonia <=> ADP + Orthophosphate + L-Glutamine (R00253, EC 6.3.1.2). Catalysed by glutamine synthetase: glnA (OU421_10335).
2. L-Glutamine <=> Carbamoyl phosphate. 2 ATP + L-Glutamine + HCO3- + H2O <=> 2 ADP + Orthophosphate + L-Glutamate + Carbamoyl phosphate (R00575, EC 6.3.5.5). Catalysed by carbamoyl-phosphate synthase large subunit: carB (OU421_00600); carbamoyl-phosphate synthase small subunit: carA (OU421_00605).
3. Carbamoyl phosphate <=> L-Citrulline. Carbamoyl phosphate + L-Ornithine <=> Orthophosphate + L-Citrulline (R01398, EC 2.1.3.3). Catalysed by ornithine carbamoyltransferase: argF (OU421_05640), argF (OU421_10845).
4. L-Citrulline <=> N-(L-Arginino)succinate. ATP + L-Citrulline + L-Aspartate <=> AMP + Diphosphate + N-(L-Arginino)succinate (R01954, EC 6.3.4.5). Catalysed by argininosuccinate synthase: OU421_10865.
5. N-(L-Arginino)succinate <=> L-Arginine. N-(L-Arginino)succinate <=> Fumarate + L-Arginine (R01086, EC 4.3.2.1). Catalysed by argininosuccinate lyase: argH (OU421_02905).
6. L-Arginine <=> CO2 + Ammonia. Reaction R13308. No gene is listed for this step.

## Further reactions
* D-Ribulose 1,5-bisphosphate <=> 2-Phosphoglycolate + 3-Phospho-D-glycerate. D-Ribulose 1,5-bisphosphate + Oxygen <=> 3-Phospho-D-glycerate + 2-Phosphoglycolate (R03140, EC 4.1.1.39). Catalysed by ribulose-bisphosphate carboxylase large chain: OU421_09530.
* 2-Phosphoglycolate <=> Glycolate. 2-Phosphoglycolate + H2O <=> Glycolate + Orthophosphate (R01334, EC 3.1.3.18). Catalysed by phosphoglycolate phosphatase: OU421_00110.
* Glyoxylate + L-Glutamate <=> 2-Oxoglutarate + Glycine. Glycine + 2-Oxoglutarate <=> Glyoxylate + L-Glutamate (R00372, EC 2.6.1.-). Catalysed by 2-aminoadipate transaminase: OU421_01475, OU421_07505.
* Glycine <=> L-Serine. 5,10-Methylenetetrahydrofolate + Glycine + H2O <=> Tetrahydrofolate + L-Serine (R00945, EC 2.1.2.1). Catalysed by glycine hydroxymethyltransferase: OU421_00030.
* D-Ribulose 5-phosphate <=> L-3,4-Dihydroxybutan-2-one 4-phosphate. D-Ribulose 5-phosphate <=> L-3,4-Dihydroxybutan-2-one 4-phosphate + Formate (R07281, EC 4.1.99.12). Catalysed by 3,4-dihydroxy 2-butanone 4-phosphate synthase: ribB (OU421_08170).
* 5-Amino-6-(1-D-ribitylamino)uracil + L-3,4-Dihydroxybutan-2-one 4-phosphate <=> 6,7-Dimethyl-8-(D-ribityl)lumazine. 5-Amino-6-(1-D-ribitylamino)uracil + L-3,4-Dihydroxybutan-2-one 4-phosphate <=> 6,7-Dimethyl-8-(D-ribityl)lumazine + 2 H2O + Orthophosphate (R04457, EC 2.5.1.78). Catalysed by 6,7-dimethyl-8-ribityllumazine synthase: ribH (OU421_06705).
* 6,7-Dimethyl-8-(D-ribityl)lumazine <=> Riboflavin. 2 6,7-Dimethyl-8-(D-ribityl)lumazine <=> Riboflavin + 5-Amino-6-(1-D-ribitylamino)uracil (R00066, EC 2.5.1.9). Catalysed by riboflavin synthase: ribC (OU421_06700).
* FMN <=> FAD. ATP + FMN <=> Diphosphate + FAD (R00161, EC 2.7.7.2). Catalysed by FAD synthetase: OU421_08065.
* 4-Hydroxy-3-polyprenylbenzoate <=> 2-Polyprenylphenol. 2-Polyprenylphenol + CO2 <=> 4-Hydroxy-3-polyprenylbenzoate (R04985, EC 4.1.1.98). Catalysed by flavin prenyltransferase: OU421_09610.
* D-Fructose 6-phosphate <=> D-Mannose 6-phosphate. D-Mannose 6-phosphate <=> D-Fructose 6-phosphate (R00772, EC 5.3.1.8). Catalysed by mannose-1-phosphate guanylyltransferase / mannose-6-phosphate isomerase: OU421_10430.
* D-Mannose 6-phosphate <=> D-Mannose 1-phosphate (R01818, EC 5.4.2.8). Catalysed by phosphomannomutase / phosphoglucomutase: glmM (OU421_09645).
* D-Mannose 1-phosphate <=> GDP-mannose. GTP + D-Mannose 1-phosphate <=> Diphosphate + GDP-mannose (R00885, EC 2.7.7.13). Catalysed by mannose-1-phosphate guanylyltransferase: OU421_09905; mannose-1-phosphate guanylyltransferase / mannose-6-phosphate isomerase: OU421_10430.
* Indoleglycerol phosphate <=> Indole. Indoleglycerol phosphate <=> Indole + D-Glyceraldehyde 3-phosphate (R02340, EC 4.2.1.20). Catalysed by tryptophan synthase alpha chain: trpA; tryptophan synthase beta chain: trpB; tryptophan synthase beta chain: OU421_06460.
* L-Methionine <=> S-Adenosyl-L-methionine. Orthophosphate + Diphosphate + S-Adenosyl-L-methionine <=> ATP + L-Methionine + H2O (R00177, EC 2.5.1.6). Catalysed by S-adenosylmethionine synthetase: OU421_02975.
* 3-Dehydroquinate <=> 3-Dehydroshikimate. 3-Dehydroquinate <=> 3-Dehydroshikimate + H2O (R03084, EC 4.2.1.10). Catalysed by 3-dehydroquinate dehydratase I: OU421_01210.
* Shikimate 3-phosphate <=> 5-O-(1-Carboxyvinyl)-3-phosphoshikimate. Phosphoenolpyruvate + Shikimate 3-phosphate <=> Orthophosphate + 5-O-(1-Carboxyvinyl)-3-phosphoshikimate (R03460, EC 2.5.1.19). Catalysed by 3-phosphoshikimate 1-carboxyvinyltransferase: aroA (OU421_03425).
* 5-O-(1-Carboxyvinyl)-3-phosphoshikimate <=> Chorismate. 5-O-(1-Carboxyvinyl)-3-phosphoshikimate <=> Chorismate + Orthophosphate (R01714, EC 4.2.3.5). Catalysed by chorismate synthase: OU421_03415.
* L-Tryptophan <=> Tryptamine. L-Tryptophan <=> Tryptamine + CO2 (R00685, EC 4.1.1.105, 4.1.1.28). Catalysed by aromatic-L-amino-acid/L-tryptophan decarboxylase: OU421_08860.
* (S)-Malate <=> Oxaloacetate. (S)-Malate + NAD+ <=> Oxaloacetate + NADH + H+ (R00342, EC 1.1.1.37). Catalysed by malate dehydrogenase: OU421_06905, OU421_09455.
* 2-Dehydropantoate <=> (R)-Pantoate. (R)-Pantoate + NADP+ <=> 2-Dehydropantoate + NADPH + H+ (R02472, EC 1.1.1.169). Catalysed by 2-dehydropantoate 2-reductase: OU421_09425.
* L-Aspartate <=> beta-Alanine. L-Aspartate <=> beta-Alanine + CO2 (R00489, EC 4.1.1.11). Catalysed by tyrosine decarboxylase / aspartate 1-decarboxylase: mfnA (OU421_03840).
* Chorismate <=> Prephenate (R01715, EC 5.4.99.5). Catalysed by chorismate mutase: OU421_05935.
* Phenylpyruvate <=> L-Phenylalanine. L-Phenylalanine + 2-Oxoglutarate <=> Phenylpyruvate + L-Glutamate (R00694, EC 2.6.1.1, 2.6.1.9). Catalysed by aspartate aminotransferase: OU421_06710, OU421_10905; histidinol-phosphate aminotransferase: OU421_04125.

The pathway described above: Biosynthesis of secondary metabolites - Methanogenium organophilum
KEGG pathway mou01110
Class: Pathway map
